EMBL GEMs Acetivibrio ethanolgignens ACET 33324: Murein Recycling
Organism: Acetivibrio ethanolgignens ACET 33324
14 reactions and 5 genes.
The model file names no subsystems; reactions are grouped by the subsystem or pathway that their identifiers have in BiGG, VMH, KEGG or MetaCyc, so a group may be only a fragment of its pathway.

reaction | equation | compartment | EC | gene rule | PMID
L-alanyl-gamma-L-glutamate peptidase | L-alanine-L-glutamate + H2O -> L-Alanine + L-Glutamate | cytosol | 3.4.13.18 | WP_058352565.1 | -
Murein L,D-endopeptidase (murein5px3p) (periplasm) | H2O + Two disacharide linked murein units, pentapeptide corsslinked tripeptide (A2pm->A2pm) (middle of chain) -> Two linked disacharide pentapeptide and tripeptide murein units (uncrosslinked, middle of chain) | periplasm | - | WP_058352201.1 or WP_058353683.1 | -
Murein lytic transglycosylase (murein4p3p) (periplasm) | Two linked disacharide tetrapeptide and tripeptide murein units (uncrosslinked, middle of chain) -> N-Acetyl-D-glucosamine(anhydrous)N-Acetylmuramyl-tripeptide + N-Acetyl-D-glucosamine(anhydrous)N-Acetylmuramyl-tetrapeptide | periplasm | - | WP_058353113.1 | -
N-Acetyl-D-glucosamine(anhydrous)N-Acetylmuramyl-tripeptide amidase (periplasm) | N-Acetyl-D-glucosamine(anhydrous)N-Acetylmuramyl-tripeptide + H2O -> L-alanine-D-glutamate-meso-2,6-diaminoheptanedioate + N-Acetyl-D-glucosamine(anhydrous)N-Acetylmuramic acid | periplasm | - | - | -
Tripeptide (LalaDgluMdap) transport via ABC system (periplasm) | ATP [cytosol] + H2O [cytosol] + L-alanine-D-glutamate-meso-2,6-diaminoheptanedioate [periplasm] -> L-alanine-D-glutamate-meso-2,6-diaminoheptanedioate [cytosol] + ADP [cytosol] + H+ [cytosol] + Phosphate [cytosol] | several | - | - | -
UDP-N-acetylmuramate:L-alanyl-gamma-D-glutamyl-meso-diaminopimelate ligase | L-alanine-D-glutamate-meso-2,6-diaminoheptanedioate + ATP + UDP-N-acetylmuramate -> ADP + H+ + Phosphate + UDP-N-acetylmuramoyl-L-alanyl-D-gamma-glutamyl-meso-2,6-diaminopimelate | cytosol | - | - | -
GlcNAc-anhMurNAc transport in via proton symport (periplasm) | N-Acetyl-D-glucosamine(anhydrous)N-Acetylmuramic acid [periplasm] + H+ [periplasm] -> N-Acetyl-D-glucosamine(anhydrous)N-Acetylmuramic acid [cytosol] + H+ [cytosol] | several | - | - | -
N-Acetyl-D-glucosamine(anhydrous)N-Acetylmuramyl beta -1,4-N-acetylglucosaminidase | N-Acetyl-D-glucosamine(anhydrous)N-Acetylmuramic acid + H2O -> N-Acetyl-D-glucosamine + 1,6-anhydrous-N-Acetylmuramate | cytosol | - | WP_058352374.1 | -
N-acetylglucosamine kinase | N-Acetyl-D-glucosamine + ATP -> N-Acetyl-D-glucosamine 6-phosphate + ADP + H+ | cytosol | 2.7.1.59 | - | -
1,6-anhydrous-N-Acetylmuramate kinase | 1,6-anhydrous-N-Acetylmuramate + ATP + H2O -> N-acetylmuramate 6-phosphate + ADP + H+ | cytosol | - | - | -
GlcNAc-anhMurNAc tetrapeptide transport in via proton symport (periplasm) | N-Acetyl-D-glucosamine(anhydrous)N-Acetylmuramyl-tetrapeptide [periplasm] + H+ [periplasm] -> N-Acetyl-D-glucosamine(anhydrous)N-Acetylmuramyl-tetrapeptide [cytosol] + H+ [cytosol] | several | - | - | -
N-Acetyl-D-glucosamine(anhydrous)N-Acetylmuramyl-tetrapeptide amidase | N-Acetyl-D-glucosamine(anhydrous)N-Acetylmuramyl-tetrapeptide + H2O -> L-alanine-D-glutamate-meso-2,6-diaminoheptanedioate-D-alanine + N-Acetyl-D-glucosamine(anhydrous)N-Acetylmuramic acid | cytosol | - | - | -
UDP-N-acetylmuramate:L-alanyl-gamma-D-glutamyl-meso-diaminopimelate-D-alanine ligase | L-alanine-D-glutamate-meso-2,6-diaminoheptanedioate-D-alanine + ATP + UDP-N-acetylmuramate -> ADP + H+ + Phosphate + UDP-N-acetylmuramoyl-L-alanyl-D-gamma-glutamyl-meso-2,6-diaminopimelate-D-alanine | cytosol | - | - | -
UDP-N-acetylmuramoyl-L-alanyl-D-gamma-glutamyl-meso-2,6-diaminopimelate-D-alanine L,D-carboxypeptidase | H2O + UDP-N-acetylmuramoyl-L-alanyl-D-gamma-glutamyl-meso-2,6-diaminopimelate-D-alanine -> D-Alanine + UDP-N-acetylmuramoyl-L-alanyl-D-gamma-glutamyl-meso-2,6-diaminopimelate | cytosol | - | - | -